Reactions with no subsystem in an organism or community that the file does not name (part 2 of 6)
Subsystem of bin_134 (David-Lee86/min-com-choc), a genome-scale metabolic model of an organism or community that the file does not name. It holds 701 reactions and 1714 genes.

reaction | equation | compartment | EC | gene rule | PMID
RXN66-337: LTD4 dipeptidase | leukotriene D4 + H2O -> glycine + leukotriene E4 | cytosol | - | (bin_134_contig16_2013_2228_+) or (bin_134_contig16_1255_1575_+) or (bin_134_contig16_1762_1914_+) | -
2.4.1.232-RXN: alpha-1,6-mannosyltransferase | GDP-α-D-mannose + Man8(GlcNAc)2-[protein] (isomer 8A1,2,3B1,3) -> Man9GlcNAc2-[protein] (isomer 9A1,2,3,4B1,3) + GDP + H+ | cytosol | - | (bin_134_contig212_12847_13137_-) or (bin_134_contig212_13592_13849_-) or (bin_134_contig270_1045_1374_+) or (bin_134_contig215_4515_4751_+) or (bin_134_contig215_5163_5447_+) or (bin_134_contig594_1440_2789_-) or (bin_134_contig270_286_654_+) or (bin_134_contig270_818_1015_+) or (bin_134_contig221_9835_10017_-) or (bin_134_contig270_1523_2131_+) or (bin_134_contig215_4995_5147_+) | -
RXN-18915: alpha-1,6-mannosyltransferase | GDP-α-D-mannose + Man9GlcNAc2-[protein] (isomer 9A1,2,3,4B1,3) -> a [protein]-L-asparagine-[(mannosyl)10(N-acetylglucosaminyl)2] (isomer 8A1,2,3,4B1,2,4) + GDP + H+ | cytosol | - | (bin_134_contig212_12847_13137_-) or (bin_134_contig212_13592_13849_-) or (bin_134_contig270_1045_1374_+) or (bin_134_contig215_4515_4751_+) or (bin_134_contig215_5163_5447_+) or (bin_134_contig594_1440_2789_-) or (bin_134_contig270_286_654_+) or (bin_134_contig270_818_1015_+) or (bin_134_contig221_9835_10017_-) or (bin_134_contig270_1523_2131_+) or (bin_134_contig215_4995_5147_+) | -
RXN-17739: sodium transport out via ABC system | ATP [cytosol] + H2O [cytosol] + Na+ [cytosol] -> ADP [cytosol] + phosphate [cytosol] + Na+ [extracellular] + H+ [cytosol] | several | - | (bin_134_contig669_2995_3636_-) or (bin_134_contig669_1743_2099_-) or (bin_134_contig669_3_284_-) or (bin_134_contig669_3666_4301_-) or (bin_134_contig669_2198_2749_-) | -
TRANS-RXN-2: P-type potassium transmembrane transporter | ATP [cytosol] + H2O [cytosol] + K+ [extracellular] -> ADP [cytosol] + phosphate [cytosol] + H+ [cytosol] + K+ [cytosol] | several | - | (bin_134_contig669_2995_3636_-) or (bin_134_contig669_1743_2099_-) or (bin_134_contig669_3_284_-) or (bin_134_contig669_2198_2749_-) or (bin_134_contig669_3666_4301_-) | -
4.2.99.18-RXN: AP endonuclease class I | a DNA containing an apurinic/apyrimidinic site -> a DNA with 3'-terminal unsaturated sugar + a 5'-phospho-[DNA] + H+ | cytosol | - | (bin_134_contig338_6136_6369_+) or (bin_134_contig383_5879_6322_+) or (bin_134_contig338_6962_7183_+) or (bin_134_contig665_7184_8185_-) or (bin_134_contig383_6506_6877_+) or (bin_134_contig338_6587_6865_+) or (bin_134_contig167_3441_3686_+) or (bin_134_contig491_4873_5322_-) | -
RXN-13403: S-Adenosyl-L-methionine:uroporphyrin-III C-methyltransferase | 2 S-adenosyl-L-methionine + uroporphyrinogen-III -> 2 S-adenosyl-L-homocysteine + precorrin-2 + H+ | cytosol | - | (bin_134_contig321_2938_3240_-) or (bin_134_contig321_2673_2963_-) | -
THIOL-OXIDASE-RXN: thiol oxidase | dioxygen + 2 R'C(R)SH -> R'C(R)S-S(R)CR' + hydrogen peroxide | cytosol | - | (bin_134_contig210_10447_11058_+) or (bin_134_contig210_9318_9548_+) or (bin_134_contig210_10002_10475_+) or (bin_134_contig210_9554_10042_+) | -
RXN-17730: phosphatidate phosphatase | a 2-acyl-1-alkyl-sn-glycerol 3-phosphate + H2O -> a 2-acyl-1-alkyl-sn-glycerol + phosphate | cytosol | - | (bin_134_contig430_6939_7199_-) or (bin_134_contig430_5783_6001_-) | -
RXN-16121: phosphatidate phosphatase | 1-[18-hydroxyoeoyl]-2-[18-hydroxy-lioleoyl]-sn-glycerol 3-phosphate + H2O <-> 1-[18-hydroxyoeoyl]-2-[18-hydroxy-linoleoyl]-sn-glycerol + phosphate | cytosol | - | (bin_134_contig430_6939_7199_-) or (bin_134_contig430_5783_6001_-) | -
RXN-16030: phosphatidate phosphatase | 1-stearoyl-2-palmitoyl-sn-glycerol 3-phosphate + H2O <-> 1-stearoyl-2-palmitoyl-sn-glycerol + phosphate | cytosol | - | (bin_134_contig430_6939_7199_-) or (bin_134_contig430_5783_6001_-) | -
RXN-20514: phosphatidate phosphatase | a 1-arachidonoyl-2-acyl-sn-glycerol 3-phosphate + H2O -> a 1-arachidonoyl-2-acyl-sn-glycerol + phosphate | cytosol | - | (bin_134_contig430_6939_7199_-) or (bin_134_contig430_5783_6001_-) | -
RXN-20566: phosphatidate phosphatase | a 1-palmitoyl-2-acyl-sn-glycerol 3-phosphate + H2O -> a 1-palmitoyl-2-acyl-sn-glycerol + phosphate | cytosol | - | (bin_134_contig430_6939_7199_-) or (bin_134_contig430_5783_6001_-) | -
RXN-22913 | 2-dehydropantoate + NADH + H+ -> (S)-pantoate + NAD+ | cytosol | - | bin_134_contig665_8428_9465_- | -
RXN-14992: RXN0-1241 | S-adenosyl-L-methionine + a [release factor]-L-glutamine -> a [release factor]-N5-methyl-L-glutamine + S-adenosyl-L-homocysteine + H+ | cytosol | - | bin_134_contig689_1787_2005_+ | -
3.1.3.43-RXN: [pyruvate dehydrogenase (acetyl-transferring)]-phosphatase | a [pyruvate dehydrogenase E1 α subunit]-L-serine phosphate + H2O -> a [pyruvate dehydrogenase E1 α subunit]-L-serine + phosphate | cytosol | - | (bin_134_contig430_2055_2273_-) or (bin_134_contig430_2302_3603_-) or (bin_134_contig430_1866_2039_-) | -
RXN-20673 | 3-deoxy-D-arabino-heptulosonate 7-phosphate -> 3-deoxy-D-arabino-heptulopyranuronate 7-phosphate | cytosol | - | - | -
RXN-20674 | 3-deoxy-D-arabino-heptulopyranuronate 7-phosphate -> 3-dehydroquinate + phosphate | cytosol | - | - | -
2.8.1.6-RXN: bioB | 2 S-adenosyl-L-methionine + a sulfurated + dethiobiotin + 2 a reduced [2Fe-2S] ferredoxin -> an unsulfurated + biotin + 2 5'-deoxyadenosine + 2 L-methionine + 2 an oxidized [2Fe-2S] ferredoxin | cytosol | - | bin_134_contig318_2_370_- | -
RXN-17472 | S-adenosyl-L-methionine + a sulfurated + dethiobiotin + 2 a reduced [2Fe-2S] ferredoxin + H+ -> an unsulfurated + 4,5-secobiotin + 5'-deoxyadenosine + L-methionine + 2 an oxidized [2Fe-2S] ferredoxin | cytosol | - | - | -
RXN-17473 | S-adenosyl-L-methionine + 4,5-secobiotin -> biotin + 5'-deoxyadenosine + L-methionine + H+ | cytosol | - | - | -
RXN66-81: N,N-dimethylaniline monooxygenase | (S)-nicotine + NADPH + dioxygen -> trans-(S)-nicotine N1'-oxide + NADP+ + H2O | cytosol | - | (bin_134_contig42_500_817_+) or (bin_134_contig342_2629_3165_-) or (bin_134_contig42_927_1388_+) or (bin_134_contig42_1411_1821_+) or (bin_134_contig342_3224_3511_-) | -
RXN-19391: N,N-dimethylaniline monooxygenase | amphetamine + dioxygen + NADPH -> N-(1-phenylpropan-2-yl)hydroxylamine + H2O + NADP+ | cytosol | - | (bin_134_contig42_500_817_+) or (bin_134_contig342_2629_3165_-) or (bin_134_contig42_927_1388_+) or (bin_134_contig42_1411_1821_+) or (bin_134_contig342_3224_3511_-) | -
RXN-19392: N,N-dimethylaniline monooxygenase | N-(1-phenylpropan-2-yl)hydroxylamine + dioxygen + NADPH + H+ -> (E)-N-(1-phenylpropan-2-ylidene)hydroxylamine + 2 H2O + NADP+ | cytosol | - | (bin_134_contig42_500_817_+) or (bin_134_contig342_2629_3165_-) or (bin_134_contig42_927_1388_+) or (bin_134_contig42_1411_1821_+) or (bin_134_contig342_3224_3511_-) | -
RXN-19393: N,N-dimethylaniline monooxygenase | methamphetamine + dioxygen + NADPH -> N-methyl-N-[(2S)-1-phenylpropan-2-yl]hydroxylamine + H2O + NADP+ | cytosol | - | (bin_134_contig42_500_817_+) or (bin_134_contig342_2629_3165_-) or (bin_134_contig42_927_1388_+) or (bin_134_contig42_1411_1821_+) or (bin_134_contig342_3224_3511_-) | -
RXN-19394: N,N-dimethylaniline monooxygenase | N-methyl-N-[(2S)-1-phenylpropan-2-yl]hydroxylamine + dioxygen + NADPH + H+ -> (Z)-methyl(oxido)(1-phenylpropan-2-ylidene)azanium + 2 H2O + NADP+ | cytosol | - | (bin_134_contig42_500_817_+) or (bin_134_contig342_2629_3165_-) or (bin_134_contig42_927_1388_+) or (bin_134_contig42_1411_1821_+) or (bin_134_contig342_3224_3511_-) | -
MYO-INOSITOL-OXYGENASE-RXN: myo-Inositol:oxygen oxidoreductase | dioxygen + myo-inositol -> aldehydo-D-glucuronate + H+ + H2O | cytosol | - | (bin_134_contig152_2536_2661_-) or (bin_134_contig152_1620_1778_-) or (bin_134_contig152_2187_2528_-) | -
RXN-14693 | D-glucopyranuronate <-> aldehydo-D-glucuronate | cytosol | - | - | -
1.14.13.8-RXN: N,N-dimethylaniline monooxygenase | N,N-dimethylaniline + dioxygen + NADPH + H+ -> N,N-dimethylaniline-N-oxide + H2O + NADP+ | cytosol | - | (bin_134_contig42_500_817_+) or (bin_134_contig342_2629_3165_-) or (bin_134_contig42_927_1388_+) or (bin_134_contig42_1411_1821_+) or (bin_134_contig342_3224_3511_-) | -
RXN-12726: O3-Acetyl-L-serine acetate-lyase (adding hydrogen sulfide) | O-acetyl-L-serine + hydrogen selenide -> L-selenocysteine + acetate + H+ | cytosol | - | (bin_134_contig152_14832_15575_-) or (bin_134_contig152_14426_14815_-) | -
PEPTIDYLPROLYL-ISOMERASE-RXN: peptidyl-prolyl cis-trans isomerase | a [protein]-L-proline (ω = 180) <-> a [protein]-L-proline (ω = 0) | cytosol | - | (bin_134_contig38_11873_12064_+) or (bin_134_contig631_2088_2549_+) or (bin_134_contig270_2242_2625_-) or (bin_134_contig270_2712_3209_-) or (bin_134_contig458_2186_2596_+) or (bin_134_contig121_471_1010_+) or (bin_134_contig38_10974_11159_+) or (bin_134_contig694_1637_1816_+) or (bin_134_contig694_1244_1444_+) or (bin_134_contig631_2533_2898_+) | -
RXN-12727: Deg1 | a uridine38/39 in tRNA -> a pseudouridine38/39 in tRNA | cytosol | - | (bin_134_contig152_10426_10791_-) or (bin_134_contig152_9816_10091_-) or (bin_134_contig152_10860_11084_-) | -
RXN-22709: Dihydrofolate:NADP+ oxidoreductase | folate + NADPH + H+ -> 7,8-dihydrofolate monoglutamate + NADP+ | cytosol | - | (bin_134_contig534_1511_1750_+) or (bin_134_contig534_1753_2172_+) or (bin_134_contig374_2001_2480_-) | -
RXN-19329: 5,6,7,8-Tetrahydrofolate:NADP+ oxidoreductase | 7,8-dihydrofolate monoglutamate + NADPH + H+ -> 5,6,7,8-tetrahydrofolate + NADP+ | cytosol | - | (bin_134_contig534_1511_1750_+) or (bin_134_contig534_1753_2172_+) or (bin_134_contig374_2001_2480_-) | -
RXN-18357 | a folate + NADPH + H+ -> a 7,8-dihydrofolate + NADP+ | cytosol | - | (bin_134_contig534_1511_1750_+) or (bin_134_contig534_1753_2172_+) or (bin_134_contig374_2001_2480_-) | -
RXN-13037: octanoyl:GcvH transferase | an octanoyl-[acp] + [glycine cleavage system lipoyl-carrier protein]-L-lysine <-> a [glycine-cleavage complex H protein] N6-octanoyl-L-lysine + a soluble [acyl-carrier protein] + H+ | cytosol | - | (bin_134_contig120_4006_4350_-) or (bin_134_contig120_4603_4800_-) or (bin_134_contig120_3600_3989_-) or (bin_134_contig120_4427_4594_-) | -
RXN-12090: N1-Acetylspermidine:oxygen oxidoreductase (deaminating) | N1-acetylspermine + dioxygen + H2O -> spermidine + 3-acetamidopropanal + hydrogen peroxide | cytosol | - | bin_134_contig150_6626_7960_+ | -
RXN-12089: AtPAO3 | spermidine + dioxygen + H2O -> putrescine + 3-aminopropanal + hydrogen peroxide | cytosol | - | bin_134_contig150_6626_7960_+ | -
RXN-12317: LCMT1 | S-adenosyl-L-methionine + a [phosphatase 2A protein] C-terminal L-leucine -> S-adenosyl-L-homocysteine + a [phosphatase 2A protein] C-terminal L-leucine methyl ester | cytosol | - | (bin_134_contig96_3947_4663_-) or (bin_134_contig673_4348_4875_+) | -
HEXOKINASE-RXN: hexokinase | a D-hexose + ATP -> D-hexose 6-phosphate + ADP + H+ | cytosol | - | (bin_134_contig46_796_951_+) or (bin_134_contig477_1172_1885_-) or (bin_134_contig46_1794_1970_+) or (bin_134_contig46_1335_1721_+) or (bin_134_contig477_2195_2812_-) or (bin_134_contig428_708_854_+) | -
R146-RXN: 1,2-dihydroxy-5-(methylthio)pent-1-en-3-one:oxygen oxidoreductase | 1,2-dihydroxy-5-(methylsulfanyl)pent-1-en-3-one + dioxygen -> H+ + 3-(methylsulfanyl)propanoate + formate + carbon monoxide | cytosol | - | bin_134_contig428_3564_4187_- | -
R147-RXN: 1,2-dihydroxy-5-(methylthio)pent-1-en-3-one:oxygen oxidoreductase | 1,2-dihydroxy-5-(methylsulfanyl)pent-1-en-3-one + dioxygen -> H+ + 4-(methylsulfanyl)-2-oxobutanoate + formate | cytosol | - | (bin_134_contig428_3564_4187_-) or (bin_134_contig493_5169_5612_+) | -
RXN-12539 | 4-(methylsulfanyl)-2-oxobutanoate + hydroxyl radical -> ethene + methanethiol + 2 CO2 | cytosol | - | - | -
RXN-14528 | S-adenosyl-L-methionine + 7-[(3S)-(3-amino-3-carboxypropyl)]-wyosine37 in tRNAPhe -> 7-[(3S)-4-methoxy-(3-amino-3-carboxypropyl)]-wyosine37 in tRNAPhe + S-adenosyl-L-homocysteine | cytosol | - | (bin_134_contig673_3909_4274_+) or (bin_134_contig673_4348_4875_+) or (bin_134_contig673_2992_3879_+) | -
RXN-14520 | S-adenosyl-L-methionine + 7-[(3S)-4-methoxy-(3-amino-3-carboxypropyl)]-wyosine37 in tRNAPhe + CO2 -> wybutosine37 in tRNAPhe + S-adenosyl-L-homocysteine + 2 H+ | cytosol | - | (bin_134_contig673_3909_4274_+) or (bin_134_contig673_4348_4875_+) or (bin_134_contig673_2992_3879_+) | -
RNA-POLYMERASE-SUBUNIT-KINASE-RXN: ATP:[DNA-directed RNA polymerase] phosphotransferase | ATP + [a DNA-directed RNA-polymerase] -> ADP + phospho-[DNA-directed RNA-polymerase] | cytosol | - | (bin_134_contig446_13141_13347_-) or (bin_134_contig446_13436_14032_-) or (bin_134_contig428_1468_2394_-) | -
RXN-11109: ATP phosphohydrolase (protein-secreting) | wound RNA + ATP + H2O -> an unwound RNA + ADP + phosphate + H+ | cytosol | - | (bin_134_contig529_9908_10084_-) or (bin_134_contig309_3_566_+) or (bin_134_contig681_2885_3811_+) or (bin_134_contig377_2572_3159_-) or (bin_134_contig641_1879_2088_-) or (bin_134_contig646_2684_3139_+) or (bin_134_contig681_3853_5157_+) or (bin_134_contig152_12752_13156_+) or (bin_134_contig641_1514_1768_-) or (bin_134_contig641_1255_1509_-) or (bin_134_contig346_3545_3676_+) or (bin_134_contig191_4793_5071_+) or (bin_134_contig271_1_366_+) or (bin_134_contig641_605_1114_-) or (bin_134_contig309_1451_1600_+) or (bin_134_contig378_4594_5004_-) or (bin_134_contig191_5118_5627_+) or (bin_134_contig529_8376_9500_-) or (bin_134_contig529_11066_11269_-) or (bin_134_contig271_695_907_+) or (bin_134_contig538_3126_3527_+) or (bin_134_contig271_1430_1627_+) or (bin_134_contig377_564_1661_-) or (bin_134_contig281_7629_7841_-) or (bin_134_contig59_126_338_+) or (bin_134_contig529_9503_9796_-) or (bin_134_contig309_1839_2930_+) or (bin_134_contig646_3589_3804_+) or (bin_134_contig309_1609_1752_+) or (bin_134_contig523_3552_3950_-) or (bin_134_contig143_1169_1873_-) or (bin_134_contig152_13374_14207_+) or (bin_134_contig520_1820_2020_-) or (bin_134_contig646_2172_2687_+) or (bin_134_contig646_3974_4156_+) or (bin_134_contig520_2630_2845_-) or (bin_134_contig309_617_1252_+) or (bin_134_contig143_619_801_-) or (bin_134_contig143_2330_2833_-) or (bin_134_contig143_1_489_-) or (bin_134_contig281_8387_9025_-) or (bin_134_contig646_3093_3410_+) or (bin_134_contig241_131_265_-) or (bin_134_contig538_2909_3118_+) or (bin_134_contig620_561_776_+) or (bin_134_contig587_12292_13233_+) or (bin_134_contig646_4241_4537_+) or (bin_134_contig641_2734_2964_-) or (bin_134_contig19_1_162_-) or (bin_134_contig346_3309_3476_+) or (bin_134_contig520_1617_1817_-) or (bin_134_contig152_12461_12697_+) or (bin_134_contig641_2141_2323_-) or (bin_134_contig281_8141_8266_-) or (bin_134_contig641_2320_2694_-) or (bin_134_contig587_11266_12207_+) or (bin_134_contig377_1711_2049_-) or (bin_134_contig591_3_1019_-) or (bin_134_contig591_955_1251_-) or (bin_134_contig271_924_1091_+) or (bin_134_contig529_10662_10832_-) or (bin_134_contig538_2721_2912_+) or (bin_134_contig377_2058_2405_-) or (bin_134_contig591_1287_1523_-) or (bin_134_contig271_1171_1404_+) or (bin_134_contig620_189_515_+) or (bin_134_contig346_2101_2937_+) or (bin_134_contig378_5024_5560_-) or (bin_134_contig587_10831_11133_+) or (bin_134_contig641_361_558_-) or (bin_134_contig529_10202_10618_-) or (bin_134_contig377_4062_4685_-) or (bin_134_contig520_2850_3278_-) or (bin_134_contig59_794_1828_+) or (bin_134_contig377_2417_2569_-) or (bin_134_contig377_3152_3892_-) or (bin_134_contig191_5614_6567_+) | -
RXN0-4261 | ATP + H2O + a supercoiled duplex DNA -> ADP + phosphate + 2 a single stranded DNA | cytosol | - | (bin_134_contig662_517_660_+) or (bin_134_contig65_1967_2671_+) or (bin_134_contig201_2407_2781_+) or (bin_134_contig228_551_679_-) or (bin_134_contig65_3851_4336_+) or (bin_134_contig356_3311_3634_+) or (bin_134_contig201_2271_2417_+) or (bin_134_contig485_5029_5367_-) or (bin_134_contig65_3172_3750_+) or (bin_134_contig228_685_1533_-) or (bin_134_contig527_2627_2842_+) or (bin_134_contig357_4647_5333_-) or (bin_134_contig485_5931_6176_-) or (bin_134_contig62_1138_1395_+) or (bin_134_contig333_1692_3245_-) or (bin_134_contig357_5308_5547_-) or (bin_134_contig568_5092_5460_+) or (bin_134_contig142_5582_5995_+) or (bin_134_contig201_324_1865_+) or (bin_134_contig228_1643_1855_-) or (bin_134_contig62_458_715_+) or (bin_134_contig568_4440_4814_+) or (bin_134_contig228_1986_2906_-) or (bin_134_contig158_10936_11463_+) or (bin_134_contig277_1524_5591_-) or (bin_134_contig568_3983_4339_+) or (bin_134_contig357_5913_6209_-) or (bin_134_contig356_3769_4164_+) or (bin_134_contig140_6087_6224_-) or (bin_134_contig356_4385_4738_+) or (bin_134_contig62_3_293_+) or (bin_134_contig662_2342_2524_+) or (bin_134_contig527_2845_3105_+) or (bin_134_contig485_5658_5897_-) or (bin_134_contig662_669_2312_+) or (bin_134_contig65_2918_3097_+) or (bin_134_contig62_809_1126_+) or (bin_134_contig277_1259_1507_-) or (bin_134_contig201_3002_4684_+) or (bin_134_contig333_1123_1641_-) or (bin_134_contig662_2_385_+) or (bin_134_contig333_3362_4237_-) or (bin_134_contig201_1990_2196_+) or (bin_134_contig568_5433_5645_+) or (bin_134_contig64_423_551_-) or (bin_134_contig357_6369_6662_-) or (bin_134_contig140_5566_5769_-) or (bin_134_contig381_2_127_+) or (bin_134_contig333_341_1087_-) | -
RXN0-5021: DNA primase | a single stranded DNA + a ribonucleoside triphosphate -> ssDNA/pppN(pN)n-1 hybrid + diphosphate | cytosol | - | (bin_134_contig68_2499_3233_+) or (bin_134_contig68_4119_4814_+) or (bin_134_contig68_1582_2442_+) or (bin_134_contig68_3214_3621_+) or (bin_134_contig68_3680_4060_+) or (bin_134_contig68_4974_5276_+) | -
RXN-11135: ATP phosphohydrolase (protein-secreting) | ATP + H2O + a supercoiled duplex DNA -> ADP + phosphate + H+ + 2 a single stranded DNA | cytosol | - | (bin_134_contig662_517_660_+) or (bin_134_contig65_1967_2671_+) or (bin_134_contig201_2407_2781_+) or (bin_134_contig228_551_679_-) or (bin_134_contig65_3851_4336_+) or (bin_134_contig356_3311_3634_+) or (bin_134_contig201_2271_2417_+) or (bin_134_contig485_5029_5367_-) or (bin_134_contig65_3172_3750_+) or (bin_134_contig228_685_1533_-) or (bin_134_contig527_2627_2842_+) or (bin_134_contig357_4647_5333_-) or (bin_134_contig485_5931_6176_-) or (bin_134_contig62_1138_1395_+) or (bin_134_contig333_1692_3245_-) or (bin_134_contig357_5308_5547_-) or (bin_134_contig568_5092_5460_+) or (bin_134_contig142_5582_5995_+) or (bin_134_contig201_324_1865_+) or (bin_134_contig228_1643_1855_-) or (bin_134_contig62_458_715_+) or (bin_134_contig568_4440_4814_+) or (bin_134_contig228_1986_2906_-) or (bin_134_contig158_10936_11463_+) or (bin_134_contig277_1524_5591_-) or (bin_134_contig568_3983_4339_+) or (bin_134_contig357_5913_6209_-) or (bin_134_contig356_3769_4164_+) or (bin_134_contig140_6087_6224_-) or (bin_134_contig356_4385_4738_+) or (bin_134_contig62_3_293_+) or (bin_134_contig662_2342_2524_+) or (bin_134_contig527_2845_3105_+) or (bin_134_contig485_5658_5897_-) or (bin_134_contig662_669_2312_+) or (bin_134_contig65_2918_3097_+) or (bin_134_contig62_809_1126_+) or (bin_134_contig277_1259_1507_-) or (bin_134_contig201_3002_4684_+) or (bin_134_contig333_1123_1641_-) or (bin_134_contig662_2_385_+) or (bin_134_contig333_3362_4237_-) or (bin_134_contig201_1990_2196_+) or (bin_134_contig568_5433_5645_+) or (bin_134_contig64_423_551_-) or (bin_134_contig357_6369_6662_-) or (bin_134_contig140_5566_5769_-) or (bin_134_contig381_2_127_+) or (bin_134_contig333_341_1087_-) | -
RXN-5285: chlorophyllide-a:NADP+ 7,8-oxidoreductase | 3,8-divinyl protochlorophyllide a + NADPH + H+ + hν -> NADP+ + chlorophyllide a2 | cytosol | - | bin_134_contig133_9624_10016_+ | -
RXN1F-10: NADPH-protochlorophyllide oxidoreductase | protochlorophyllide a + NADPH + H+ + hν -> chlorophyllide a + NADP+ | cytosol | - | bin_134_contig133_9624_10016_+ | -
RXN-20165 | 4-nitrocatecholsulfate + H2O -> 4-nitrocatechol + sulfate + H+ | cytosol | - | (bin_134_contig65_5110_5532_+) or (bin_134_contig65_5738_6184_+) | -
SULFATE-ADENYLYLTRANSFERASE-ADP-RXN: sulfate adenylyltransferase (ADP) | sulfate + H+ + ADP <-> adenosine 5'-phosphosulfate + phosphate | cytosol | - | bin_134_contig81_1678_2376_+ | -
ARYLSULFAT-RXN: 4-methylumbelliferyl sulfatase | an aryl sulfate + H2O -> a phenol + sulfate + H+ | cytosol | - | (bin_134_contig65_5110_5532_+) or (bin_134_contig65_5738_6184_+) | -
PHENOL-BETA-GLUCOSYLTRANSFERASE-RXN: UDP-glucosyltransferase | UDP-α-D-glucose + a phenol -> UDP + an aryl β-D-glucoside + H+ | cytosol | - | (bin_134_contig36_3218_4405_-) or (bin_134_contig555_4481_5476_+) or (bin_134_contig57_2459_3541_+) or (bin_134_contig36_2363_2758_-) or (bin_134_contig36_2772_3170_-) or (bin_134_contig57_154_456_+) or (bin_134_contig57_1667_2011_+) or (bin_134_contig493_4464_4763_+) or (bin_134_contig57_561_941_+) or (bin_134_contig57_3833_4534_+) or (bin_134_contig57_1444_1677_+) or (bin_134_contig36_925_1863_-) or (bin_134_contig57_2035_2373_+) or (bin_134_contig36_190_876_-) | -
RXN-10841: retinol: NADP+ oxidoreductase | all-trans-retinol + NADP+ <-> all-trans-retinal + NADPH + H+ | cytosol | - | bin_134_contig133_9624_10016_+ | -
RXN-13999 | S-adenosyl-L-methionine + a cytosine32 in tRNASer -> an N3-methylcytosine32 in tRNASer + S-adenosyl-L-homocysteine | cytosol | - | bin_134_contig407_7743_8180_+ | -
RXN-13998: S-adenosyl-L-methionine:tRNAThr (cytosine32-N3)-methyltransferase | S-adenosyl-L-methionine + a cytosine32 in tRNAthr -> an N3-methylcytosine32 in tRNAthr + S-adenosyl-L-homocysteine | cytosol | - | bin_134_contig407_7743_8180_+ | -
RXN-4021: rxn07312 | S-adenosyl-L-methionine + cycloartenol -> H+ + S-adenosyl-L-homocysteine + 24-methylenecycloartanol | cytosol | - | (bin_134_contig658_17469_17870_+) or (bin_134_contig658_18177_18422_+) | -
RXN-1961: L-lysine:[tRNAIle2]-cytidine34 ligase (AMP-forming) | a cytidine34 in tRNAIle2 + L-lysine + ATP -> a lysidine34 in tRNAIle2 + AMP + diphosphate + 2 H+ | cytosol | - | (bin_134_contig121_2115_3113_+) or (bin_134_contig121_1703_1957_+) | -
1.1.1.34-RXN: (R)-Mevalonate:NADP+ oxidoreductase (CoA acylating) | 2 NADP+ + coenzyme A + (R)-mevalonate <-> 2 H+ + 2 NADPH + (S)-3-hydroxy-3-methylglutaryl-CoA | cytosol | - | (bin_134_contig417_1664_2167_-) or (bin_134_contig417_246_434_-) or (bin_134_contig417_460_687_-) | -
HYDROXYMETHYLGLUTARYL-COA-SYNTHASE-RXN: (S)-3-Hydroxy-3-methylglutaryl-CoA acetoacetyl-CoA-lyase | acetoacetyl-CoA + H2O + acetyl-CoA <-> H+ + coenzyme A + (S)-3-hydroxy-3-methylglutaryl-CoA | cytosol | - | bin_134_contig195_423_1763_+ | -
AMINOCYL-TRNA-HYDROLASE-RXN: aminoacyl-tRNA hydrolase | H2O + an N-modified aminoacyl-[tRNA] -> an uncharged tRNA + an N-modified amino acid + H+ | cytosol | - | bin_134_contig206_239_964_+ | -
6PGLUCONOLACT-RXN: 6-Phospho-D-glucono-1,5-lactone lactonohydrolase | 6-phospho D-glucono-1,5-lactone + H2O -> H+ + D-gluconate 6-phosphate | cytosol | - | bin_134_contig656_2743_3453_- | -
RXN-15843 | S-adenosyl-L-methionine + a cytosine2870 in 25S rRNA -> S-adenosyl-L-homocysteine + a 5-methylcytosine2870 in 25S rRNA + H+ | cytosol | - | (bin_134_contig113_2363_3502_-) or (bin_134_contig113_1645_1806_-) or (bin_134_contig113_1803_2171_-) | -
R4-RXN | an organic hydroperoxide + NADH + H+ -> an alcohol + H2O + NAD+ | cytosol | - | (bin_134_contig580_2702_3253_-) or (bin_134_contig111_2_286_+) or (bin_134_contig422_202_951_+) | -
RXN-20691 | a reduced + NAD+ -> an oxidized + NADH + H+ | cytosol | - | - | -
3.1.13.4-RXN: 2',3'-exoribonuclease | a mRNA with poly(A) tail + H2O -> an mRNA + AMP | cytosol | - | (bin_134_contig402_9345_9743_+) or (bin_134_contig402_9955_10458_+) or (bin_134_contig78_7871_8167_+) or (bin_134_contig78_7406_7603_+) or (bin_134_contig78_4888_7365_+) | -
DIACYLGLYKIN-RXN: 1,2-diacylglycerol kinase (ambiguous) | ATP + a 1,2-diacyl-sn-glycerol -> H+ + a phosphatidate + ADP | cytosol | - | (bin_134_contig304_1324_1842_+) or (bin_134_contig304_1857_2387_+) or (bin_134_contig344_815_1252_+) or (bin_134_contig344_1422_1649_+) | -
RXN-20368 | myristoyl-CoA + sphinganine -> N-(myristoyl)-sphinganine + coenzyme A + H+ | cytosol | - | (bin_134_contig114_2_208_-) or (bin_134_contig114_159_719_-) | -
RXN-20352 | an acyl-CoA + sphingosine -> a sphingosine ceramide + coenzyme A + H+ | cytosol | - | (bin_134_contig114_2_208_-) or (bin_134_contig114_159_719_-) | -
RXN-16374 | a sphingosine ceramide + dioxygen + 2 a ferrocytochrome b5 + 2 H+ -> a (4E,8E)-sphinga-4,8-dienine ceramide + 2 a ferricytochrome b5 + 2 H2O | cytosol | - | (bin_134_contig210_511_804_-) or (bin_134_contig210_85_288_-) or (bin_134_contig210_2965_3270_-) or (bin_134_contig210_3282_3815_-) or (bin_134_contig210_2154_2693_-) or (bin_134_contig210_1269_1535_-) | -
CYTOCHROME-B5-REDUCTASE-RXN: cytochrome-b5 reductase activity, acting on NAD(P)H | 2 a ferricytochrome b5 + NADH <-> 2 a ferrocytochrome b5 + NAD+ + H+ | cytosol | - | (bin_134_contig39_8303_8752_-) or (bin_134_contig39_8719_9315_-) or (bin_134_contig58_1498_3051_-) | -
RXN-14250 | a dihydroceramide + dioxygen + 2 a ferrocytochrome b5 + 2 H+ -> a (C18)-phytoceramide + H2O + 2 a ferricytochrome b5 | cytosol | - | (bin_134_contig110_4988_5125_-) or (bin_134_contig60_6545_6847_-) or (bin_134_contig110_5606_6289_-) | -
RXN-11341 | a β-D-glucosyl-N-acylsphinganine + dioxygen + 2 a ferrocytochrome b5 + 2 H+ -> a β-D-glucosyl-N-acylsphingosine + 2 a ferricytochrome b5 + 2 H2O | cytosol | - | (bin_134_contig110_4988_5125_-) or (bin_134_contig60_6545_6847_-) or (bin_134_contig110_5606_6289_-) | -
RXN66-315: 4α-methyl-zymosterol 4-hydroxylase | 4α-methyl-zymosterol + 2 a ferrocytochrome b5 + dioxygen + 2 H+ -> 4α-hydroxymethyl-5α-cholesta-8,24-dien-3β-ol + 2 a ferricytochrome b5 + H2O | cytosol | - | - | -
RXN66-316: 4α-hydroxymethyl-5α-cholesta-8,24-dien-3β-ol dehydrogenase | 4α-hydroxymethyl-5α-cholesta-8,24-dien-3β-ol + 2 a ferrocytochrome b5 + dioxygen + 2 H+ -> 4α-formyl-5α-cholesta-8,24-dien-3β-ol + 2 a ferricytochrome b5 + 2 H2O | cytosol | - | - | -
RXN66-317: 4α-formyl-5α-cholesta-8,24-dien-3β-ol 4-hydroxylase | 4α-formyl-5α-cholesta-8,24-dien-3β-ol + 2 a ferrocytochrome b5 + dioxygen + H+ -> 4α-carboxy-5α-cholesta-8,24-dien-3β-ol + 2 a ferricytochrome b5 + H2O | cytosol | - | - | -
RXN66-310: 4,4-dimethylzymosterol 4-hydroxylase | 14-demethyllanosterol + 2 a ferrocytochrome b5 + dioxygen + 2 H+ -> 4α-hydroxymethyl-4β-methyl-5α-cholesta-8,24-dien-3β-ol + 2 a ferricytochrome b5 + H2O | cytosol | - | - | -
RXN66-311: 4α-hydroxymethyl-4β-methyl-5α-cholesta-8,24-dien-3β-ol dehydrogenase | 4α-hydroxymethyl-4β-methyl-5α-cholesta-8,24-dien-3β-ol + 2 a ferrocytochrome b5 + dioxygen + 2 H+ -> 4α-formyl-4β-methyl-5α-cholesta-8,24-dien-3β-ol + 2 a ferricytochrome b5 + 2 H2O | cytosol | - | - | -
RXN66-312: 4α-formyl-4β-methyl-5α-cholesta-8,24-dien-3β-ol 4-hydroxylase | 4α-formyl-4β-methyl-5α-cholesta-8,24-dien-3β-ol + 2 a ferrocytochrome b5 + dioxygen + H+ -> 4α-carboxy-4β-methyl-5α-cholesta-8,24-dien-3β-ol + 2 a ferricytochrome b5 + H2O | cytosol | - | - | -
RXN-16336 | S-adenosyl-L-methionine + a (4E,8E)-sphinga-4,8-dienine ceramide -> a 9-methyl-(4E,8E)-sphinga-4,8-dienine ceramide + S-adenosyl-L-homocysteine + H+ | cytosol | - | (bin_134_contig61_1837_1977_-) or (bin_134_contig61_1136_1792_-) or (bin_134_contig61_2166_2438_-) | -
RXN-20404 | an acyl-CoA + (4E,8Z)-sphinga-4,8-dienine -> a (4E,8Z)-4-sphinga-4,8-dienine ceramide + coenzyme A + H+ | cytosol | - | (bin_134_contig114_2_208_-) or (bin_134_contig114_159_719_-) | -
RXN-20405 | an acyl-CoA + (4E,8E)-sphinga-4,8-dienine -> a (4E,8E)-sphinga-4,8-dienine ceramide + coenzyme A + H+ | cytosol | - | (bin_134_contig114_2_208_-) or (bin_134_contig114_159_719_-) | -
SPHINGOSINE-N-ACYLTRANSFERASE-RXN: acyl-CoA:sphingosine N-acyltransferase | an acyl-CoA + a sphingoid base -> a ceramide + coenzyme A + H+ | cytosol | - | (bin_134_contig114_2_208_-) or (bin_134_contig114_159_719_-) | -
RXN-22711 | chorismate + ammonia + H+ -> (2S)-2-amino-4-deoxy-chorismate + H2O | cytosol | - | - | -
RXN-22729 | (2S)-2-amino-4-deoxy-chorismate -> anthranilate + pyruvate + H+ | cytosol | - | - | -
KYNURENINASE-RXN: L-Kynurenine hydrolase | L-kynurenine + H2O <-> H+ + L-alanine + anthranilate | cytosol | - | (bin_134_contig33_8998_9150_-) or (bin_134_contig33_9404_9724_-) or (bin_134_contig33_9726_9890_-) | -
RXN-11484 | a pimeloyl-[acp] + L-alanine + H+ -> (8S)-8-amino-7-oxononanoate + CO2 + a soluble [acyl-carrier protein] | cytosol | - | bin_134_contig579_2681_2827_+ | -
7KAPSYN-RXN: 6-Carboxyhexanoyl-CoA:L-alanine C-carboxyhexanoyltransferase | H+ + pimeloyl-CoA + L-alanine -> CO2 + coenzyme A + (8S)-8-amino-7-oxononanoate | cytosol | - | bin_134_contig579_2681_2827_+ | -
RXN-20403 | an acyl-CoA + a sphinga-4,8-dienine -> a (4E)-4-sphinga-4,8-dienine ceramide + coenzyme A + H+ | cytosol | - | (bin_134_contig114_2_208_-) or (bin_134_contig114_159_719_-) | -
RXN-20690 | a [lipoyl-carrier protein]-N6-[(R)-dihydrolipoyl]-L-lysine + an organic hydroperoxide -> a [lipoyl-carrier protein]-N6-[(R)-lipoyl]-L-lysine + H2O + an alcohol | cytosol | - | (bin_134_contig580_2702_3253_-) or (bin_134_contig111_2_286_+) or (bin_134_contig422_202_951_+) | -
RXN-11866: S-adenosyl-L-methionine:tRNA (cytidine32/uridine32-2'-O)-methyltransferase | S-adenosyl-L-methionine + a cytidine 32 in tRNA -> a 2'-O-methylcytidine32 in tRNA + S-adenosyl-L-homocysteine + H+ | cytosol | - | (bin_134_contig398_214_516_+) or (bin_134_contig398_2_184_+) or (bin_134_contig398_1155_1394_+) or (bin_134_contig398_548_1198_+) or (bin_134_contig696_5070_6020_-) | -
RXN-11634: 18S rRNA (adenine1779-N6/adenine1780-N6)-dimethyltransferase | 4 S-adenosyl-L-methionine + an adenine1779/adenine1780 in 18S rRNA -> an N6-dimethyladenine1779/N6-dimethyladenine1780 in 18S rRNA + 4 S-adenosyl-L-homocysteine + 4 H+ | cytosol | - | (bin_134_contig412_1668_1937_-) or (bin_134_contig412_2072_2437_-) | -
PHOSPHATIDYLINOSITOL-DEACYLASE-RXN: phosphatidylinositol deacylase | a 1-phosphatidyl-1D-myo-inositol + H2O -> a 2-lysophosphatidyl-D-myo-inositol + a carboxylate + H+ | cytosol | - | (bin_134_contig113_9306_9500_+) or (bin_134_contig113_9770_9925_+) or (bin_134_contig113_9934_10140_+) or (bin_134_contig113_9016_9279_+) | -
PHOSPHOMEVALONATE-KINASE-RXN: ATP:(R)-5-phosphomevalonate phosphotransferase | (R)-5-phosphomevalonate + ATP <-> (R)-mevalonate diphosphate + ADP | cytosol | - | (bin_134_contig392_4155_4304_+) or (bin_134_contig392_3590_3760_+) | -
THIAZOLSYN3-RXN: ATP:4-methyl-5-(2-hydroxyethyl)-thiazole 2-phosphotransferase | ATP + 5-(2-hydroxyethyl)-4-methylthiazole -> H+ + ADP + 4-methyl-5-(2-phosphooxyethyl)thiazole | cytosol | - | bin_134_contig411_3_185_+ | -
RXN-12610: 2-methyl-4-amino-5-hydroxymethylpyrimidine-diphosphate:2-(2-carboxy-4-methylthiazol-5-yl)ethyl phosphate 2-methyl-4-aminopyrimidine-5-methenyltransferase | 2-(2-carboxy-4-methylthiazol-5-yl)ethyl phosphate + 4-amino-2-methyl-5-(diphosphooxymethyl)pyrimidine + 2 H+ <-> thiamine phosphate + CO2 + diphosphate | cytosol | - | bin_134_contig411_3_185_+ | -
RXN-12611: thiamin phosphate synthase | 2-[(2R,5Z)-2-carboxy-4-methylthiazol-5(2H)-ylidene]ethyl phosphate + 4-amino-2-methyl-5-(diphosphooxymethyl)pyrimidine + 2 H+ <-> thiamine phosphate + CO2 + diphosphate | cytosol | - | bin_134_contig411_3_185_+ | -
RXN-12459: S-adenosyl-L-methionine:tRNA (guanine9-N1)-methyltransferase | S-adenosyl-L-methionine + a guanine9 in tRNA -> an N1-methylguanine9 in tRNA + S-adenosyl-L-homocysteine + H+ | cytosol | - | (bin_134_contig2_4276_4884_-) or (bin_134_contig219_2_244_+) or (bin_134_contig219_162_662_+) or (bin_134_contig2_3689_4321_-) | -
RXN-11695: FAD AMP-lyase (cyclic-FMN-forming) | FAD -> AMP + riboflavin cyclic-4',5'-phosphate | cytosol | - | bin_134_contig389_1073_2863_+ | -
3.6.3.1-RXN: ATP phosphohydrolase (phospholipid-flipping) | a phospholipid [extracellular] + ATP [cytosol] + H2O [cytosol] -> a phospholipid [cytosol] + ADP [cytosol] + phosphate [cytosol] + H+ [cytosol] | several | - | (bin_134_contig106_6064_6309_+) or (bin_134_contig335_5156_5392_+) or (bin_134_contig406_1108_3579_+) or (bin_134_contig335_3252_3716_+) or (bin_134_contig106_3903_4619_+) or (bin_134_contig335_2803_3063_+) or (bin_134_contig335_3704_3997_+) or (bin_134_contig106_6480_7022_+) or (bin_134_contig364_6296_7138_-) or (bin_134_contig335_4641_5120_+) or (bin_134_contig364_4320_6299_-) or (bin_134_contig406_1_231_+) or (bin_134_contig406_3883_4014_+) or (bin_134_contig335_4243_4578_+) or (bin_134_contig335_5582_5866_+) or (bin_134_contig364_7089_7307_-) or (bin_134_contig406_236_745_+) or (bin_134_contig106_7126_7419_+) or (bin_134_contig335_4003_4158_+) or (bin_134_contig106_6332_6505_+) or (bin_134_contig335_2142_2768_+) or (bin_134_contig106_5038_5790_+) or (bin_134_contig106_3446_3886_+) | -
RXN0-5330-YEAST: NADH dehydrogenase, mitochondrial | ubiquinone-6 + NADH + H+ -> ubiquinol-6 + NAD+ | cytosol | - | bin_134_contig388_1606_3297_+ | -
RXN0-5244-yeast | ubiquinone-6 + 2 H+ + 2 e- -> ubiquinol-6 | cytosol | - | - | -
RXN-21546 | menaquinone-9 + NADH + H+ -> menaquinol-9 + NAD+ | cytosol | - | bin_134_contig388_1606_3297_+ | -
NADH-DEHYDROGENASE-QUINONE-RXN: NADH dehydrogenase (quinone) | NADH + menadione + H+ -> NAD+ + menadiol | cytosol | - | (bin_134_contig388_1606_3297_+) or (bin_134_contig269_6455_6838_+) or (bin_134_contig269_7474_7803_+) or (bin_134_contig269_7938_8180_+) or (bin_134_contig269_6906_7409_+) | -
RXN0-6372 | D-glucono-1,5-lactone [extracellular] + 2 e- [cytosol] + 2 H+ [extracellular] -> D-glucopyranose [extracellular] | several | - | - | -